Butanoate metabolism in Acinetobacter baumannii AB TG2018
Subsystem of AGORA2 Acinetobacter baumannii AB TG2018, a genome-scale metabolic model of Acinetobacter baumannii AB TG2018, version 2.01. It holds 12 reactions and 24 genes.

reaction | equation | compartment | EC | gene rule | PMID
ACACCTr: Acetyl-CoA:acetoacetyl-CoA transferase, reversible | Acetoacetyl-CoA + Acetate <=> Acetoacetate + Acetyl-CoA | cytosol | 2.8.3.8 | unknown gene and B771_RS0112025 | -
ACTNDH: acetoin dehydrogenase complex | (R)-Acetoin + CoA + NAD+ <=> Acetaldehyde + Acetyl-CoA + H+ + NADH | cytosol | 2.3.1.190 | B771_RS0112195 and B771_RS0112180 and B771_RS0112185 and B771_RS0112190 | -
BUTCTr: Acetyl-CoA:butyrate-CoA transferase, reversible | Acetate + Butanoyl-CoA <=> Acetyl-CoA + Butyrate | cytosol | 2.8.3.8 | B771_RS0112025 and unknown gene | -
ACOAD2: acyl-CoA dehydrogenase (hexanoyl-CoA) | H+ + trans-Hex-2-enoyl-CoA + NADH <=> Hexanoyl-CoA (n-C6:0CoA) + NAD+ | cytosol | 1.3.8.1 | B771_RS0115010 or B771_RS0109585 or B771_RS0104850 or B771_RS0105760 or B771_RS0114815 | -
BTDD_RR: R R butanediol dehydrogenase | R R 2 3 Butanediol + NAD+ <=> (R)-Acetoin + H+ + NADH | cytosol | 1.1.1.4 | B771_RS0112170 | -
HMGL: Hydroxymethylglutaryl-CoA lyase | Hydroxymethylglutaryl-CoA => Acetoacetate + Acetyl-CoA | cytosol | 4.1.3.4 | B771_RS0101385 or B771_RS0102120 | -
MALDDH: malate decarboxylating oxidoreductase (decarboxylating) | D-Malate + NAD+ => CO2 + NADH + Pyruvate | cytosol | 1.1.1.83 | B771_RS0114610 and B771_RS0114610 | -
PHPB2i: acetoacetyl-CoA reductase reversible | Acetoacetyl-CoA + H+ + NADPH => (S)-3-hydroxybutanoyl-CoA(4-) + NADP+ | cytosol | - | B771_RS0101455 | -
3HBCOAE: (S)-3-Hydroxybutanoyl-coa[c] 3-epimerase | (S)-3-hydroxybutanoyl-CoA(4-) <=> (R)-3-hydroxybutanoyl-CoA(4-) | cytosol | 5.1.2.3 | B771_RS0103360 or B771_RS0111455 | -
SBTDOX: (S,S)-Butane-2,3-diol:NAD+ oxidoreductase | (S,S)-2,3-Butanediol + NAD+ <=> (S)-Acetoin + H+ + NADH | cytosol | 1.1.1.76 | B771_RS0112170 or B771_RS0112175 | -
ACOAD1: acyl-CoA dehydrogenase (butanoyl-CoA) | crotonoyl-CoA(4-) + H+ + NADH <=> Butanoyl-CoA + NAD+ | cytosol | 1.3.8.1 | (B771_RS0114815 or B771_RS0105760 or B771_RS0115010 or B771_RS0104850 or B771_RS0109585) or (B771_RS0101440 or B771_RS0117820 or B771_RS0116440 or B771_RS0101235 or B771_RS0101980) | -
ACOAD1fi: acyl-CoA dehydrogenase (butanoyl-CoA) | Butanoyl-CoA + FAD => crotonoyl-CoA(4-) + FADH2 | cytosol | - | B771_RS0101365 | -

Genes: B771_RS0103360, B771_RS0111455, B771_RS0112025, B771_RS0114815, B771_RS0105760, B771_RS0115010, B771_RS0104850, B771_RS0109585, B771_RS0101440, B771_RS0117820, B771_RS0116440, B771_RS0101235, B771_RS0101980, B771_RS0101365, B771_RS0112195, B771_RS0112180, B771_RS0112185, B771_RS0112190, B771_RS0112170, B771_RS0101385, B771_RS0102120, B771_RS0114610, B771_RS0101455, B771_RS0112175